One subsystem of 1247414.3 (emmamglass/PATHGENN), a genome-scale metabolic model of Neisseria gonorrhoeae NG-k51.05: 10 reactions and 13 genes.
The model file names no subsystems; reactions are grouped by the subsystem or pathway that their identifiers have in BiGG, VMH, KEGG or MetaCyc, so a group may be only a fragment of its pathway.
The model names genes by KEGG entries, such as xyk:GT347_11680. These are probably homologs, not this organism's own genes.

1. CDP-4-dehydro-3,6-dideoxy-D-glucose:NAD+ 3-oxydoreductase, EC 1.17.1.1
   CDP-4-dehydro-3,6-dideoxy-D-glucose + H2O + NAD <-> CDP-4-dehydro-6-deoxy-D-glucose + NADH + H+  (cytosol)
   Genes: xyk:GT347_11680 or ngk:NGK_1248 or nmv:NITMOv2_0588 or chih:GWR21_17700

2. CDP-4-dehydro-3,6-dideoxy-D-glucose:NADP+ 3-oxydoreductase, EC 1.17.1.1
   NADP + H2O + CDP-4-dehydro-3,6-dideoxy-D-glucose <-> NADPH + H+ + CDP-4-dehydro-6-deoxy-D-glucose  (cytosol)
   Genes: xyk:GT347_11680 or ngk:NGK_1248 or nmv:NITMOv2_0588 or chih:GWR21_17700

3. UDP-N-acetylmuramate:NADP+ oxidoreductase, EC 1.1.1.158, 1.3.1.98
   UDP-MurNAc + NADP <-> UDP-N-acetylglucosamine enolpyruvate + NADPH + H+  (cytosol)
   Genes: ngk:NGK_0554

4. UDP-N-acetylmuramate:NADP+ oxidoreductase, EC 1.1.1.158, 1.3.1.98
   UDP-MurNAc + NAD <-> NADH + H+ + UDP-N-acetylglucosamine enolpyruvate  (cytosol)
   Genes: ngk:NGK_0554

5. Phosphoglucosamine Mutase, EC 5.4.2.10
   D-Glucosamine phosphate <-> D-Glucosamine1-phosphate  (cytosol)
   Genes: ngo:NGO1341

6. Glucosamine-1-Phosphate N-Acetyltransferase, EC 2.3.1.157
   Acetyl-CoA + D-Glucosamine1-phosphate -> CoA + H+ + N-Acetyl-D-glucosamine1-phosphate  (cytosol)
   Genes: ngk:NGK_2178

7. Udp-N-Acetylglucosamine Diphosphorylase, EC 2.7.7.23
   N-Acetyl-D-glucosamine1-phosphate + UTP <-> PPi + UDP-N-acetylglucosamine  (cytosol)
   Genes: ngk:NGK_2178

8. Phosphoenolpyruvate:Udp-N-Acetyl-D-Glucosamine 1-Carboxyvinyl-Transferase, EC 2.5.1.7
   UDP-N-acetylglucosamine + Phosphoenolpyruvate -> UDP-N-acetylglucosamine enolpyruvate + Phosphate  (cytosol)
   Genes: ngo:NGO1918 or mpli:E1742_16830

9. Udp-N-Acetylglucosamine Hydro-Lyase (Inverting; Udp-2-Acetamido-2,6-Dideoxy-Beta-L-Arabino-Hexos-4-Ulose-Forming), EC 4.2.1.115
   UDP-N-acetylglucosamine -> UDP-2-acetamido-2,6-dideoxy-beta-L-arabino-4-hexulose + H2O  (cytosol)
   Genes: halp:DOS48_05285

10. chitobiose N-acetylglucosaminohydrolase, EC 3.2.1.52
   Chitobiose + H2O <-> 2 N-Acetyl-beta-D-glucosamine  (cytosol)
   Genes: gdj:Gdia_1396 or fls:GLV81_17580 or ngk:NGK_0181

Genes: xyk:GT347_11680, ngk:NGK_1248, nmv:NITMOv2_0588, chih:GWR21_17700, ngk:NGK_0554, ngo:NGO1341, gdj:Gdia_1396, fls:GLV81_17580, ngk:NGK_0181, ngo:NGO1918, mpli:E1742_16830, ngk:NGK_2178, halp:DOS48_05285

Subsystem: Amino sugar and nucleotide sugar metabolism